L-asparagine biosynthesis III (tRNA-dependent) in an organism or community that the file does not name
Subsystem of GCA_000011065.1 (dienerlab/2026_strain_course), a genome-scale metabolic model of an organism or community that the file does not name. It holds 6 reactions and 3 genes.

1. L-Glutamine amidohydrolase, EC 3.5.1.38, 3.5.1.1
   H2O + L-Glutamine → L-Glutamate + NH3  (cytosol)
   Genes: AE015928_1_1416

2. L-Asparagine amidohydrolase, EC 3.5.1.38, 3.5.1.1
   H2O + L-Asparagine → NH3 + L-Aspartate  (cytosol)
   Genes: AE015928_1_1416

3. L-Aspartate ammonia-lyase, EC 4.3.1.1
   L-Aspartate → NH3 + Fumarate  (cytosol)
   Genes: AE015928_1_1416 or AE015928_1_2812

4. L-Aspartate:tRNAAsn ligase (AMP-forming), EC 6.1.1.23, 6.1.1.12
   ATP + L-Aspartate + tRNA(Asn) → H+ + AMP + PPi + Asp-tRNA(Asn)  (cytosol)
   Genes: AE015928_1_892

5. L-Aspartate:tRNA(Asp) ligase (AMP-forming), EC 6.1.1.23, 6.1.1.12
   ATP + L-Aspartate + tRNA(Asp) ⇌ H+ + AMP + PPi + L-Aspartyl-tRNA(Asp)  (cytosol)
   Genes: AE015928_1_892

6. D-Glutamine amidohydrolase, EC 3.5.1.38, 3.5.1.1
   H2O + D-Glutamine → NH3 + D-Glutamate  (cytosol)
   Genes: AE015928_1_1416

Genes: AE015928_1_1416, AE015928_1_2812, AE015928_1_892